A KEGG organism pathway
Organism: Serpentinimonas maccroryi (Prokaryotes > Bacteria > Betaproteobacteria > Serpentinimonas) (part 2 of 2)
Genes are placed on KEGG's reference pathway by orthology. The organism may not use every step.

## Further reactions
* L-Arogenate <=> L-Phenylalanine. L-Arogenate <=> L-Phenylalanine + H2O + CO2 (R00691, EC 4.2.1.51). Catalysed by chorismate mutase / prephenate dehydratase: SMCB_0732.
* L-Glutamate + L-Cysteine => gamma-L-Glutamyl-L-cysteine. ATP + L-Glutamate + L-Cysteine <=> ADP + Orthophosphate + gamma-L-Glutamyl-L-cysteine (R00894, EC 6.3.2.2). Catalysed by glutamate---cysteine ligase: SMCB_1808.
* trans,trans-Farnesyl diphosphate <=> di-trans,poly-cis-Undecaprenyl diphosphate. trans,trans-Farnesyl diphosphate + 8 Isopentenyl diphosphate <=> di-trans,poly-cis-Undecaprenyl diphosphate + 8 Diphosphate (R06447, EC 2.5.1.31). Catalysed by undecaprenyl diphosphate synthase: uppS (SMCB_1327).
* trans,trans-Farnesyl diphosphate <=> all-trans-Octaprenyl diphosphate. trans,trans-Farnesyl diphosphate + 5 Isopentenyl diphosphate <=> all-trans-Octaprenyl diphosphate + 5 Diphosphate (R09248, EC 2.5.1.90). Catalysed by octaprenyl-diphosphate synthase: SMCB_1988.
* S-Farnesyl protein <=> Protein C-terminal S-farnesyl-L-cysteine. S-Farnesyl protein + H2O <=> Protein C-terminal S-farnesyl-L-cysteine + Peptide (R09845, EC 3.4.24.84). Catalysed by STE24 endopeptidase: SMCB_0272.
* Acyl-carrier protein + Malonyl-CoA <=> Malonyl-[acyl-carrier protein]. Malonyl-CoA + Acyl-carrier protein <=> CoA + Malonyl-[acyl-carrier protein] (R01626, EC 2.3.1.39). Catalysed by [acyl-carrier-protein] S-malonyltransferase: SMCB_1688.
* Acetyl-CoA <=> Malonyl-CoA. ATP + Acetyl-CoA + HCO3- <=> ADP + Orthophosphate + Malonyl-CoA (R00742, EC 6.4.1.2). Catalysed by acetyl-CoA carboxylase, biotin carboxylase subunit: accC (SMCB_1549); acetyl-CoA carboxylase carboxyl transferase subunit alpha: accA (SMCB_1174); acetyl-CoA carboxylase carboxyl transferase subunit beta: accD (SMCB_1670); acetyl-CoA carboxylase biotin carboxyl carrier protein: bccP (SMCB_1550).
* Acetaldehyde <=> Acetate. Acetaldehyde + NAD+ + H2O <=> Acetate + NADH + H+ (R00710, EC 1.2.1.3). Catalysed by alcohol / (R,R)-butanediol / aldehyde dehydrogenase: SMCB_2146.
* Acetate <=> Acetyl-CoA. ATP + Acetate + CoA <=> AMP + Diphosphate + Acetyl-CoA (R00235, EC 6.2.1.1). Catalysed by acetyl-CoA synthetase: SMCB_1048, acs (SMCB_1063).
* Propanoyl-CoA + Acetyl-CoA <=> 2-Methylacetoacetyl-CoA. Propanoyl-CoA + Acetyl-CoA <=> CoA + 2-Methylacetoacetyl-CoA (R00927, EC 2.3.1.16). Catalysed by acetyl-CoA acyltransferase: SMCB_1088, fadA.
* Acetaldehyde <=> Acetate. Acetaldehyde + NADP+ + H2O <=> Acetate + NADPH + H+ (R00711, EC 1.2.1.-). Catalysed by aldehyde dehydrogenase: SMCB_1630.
* Malonyl-CoA <=> Dodecanoyl-[acyl-carrier protein]. Malonyl-CoA + Acetyl-CoA <=> Dodecanoyl-[acyl-carrier protein] (R11671). Catalysed by 3-oxoacyl-[acyl-carrier protein] reductase: SMCB_1253, SMCB_1341, fabG (SMCB_1687), SMCB_1759; enoyl-[acyl-carrier protein] reductase I: SMCB_1387, fabI (SMCB_2235); [acyl-carrier-protein] S-malonyltransferase: SMCB_1688.
* Pyruvate <=> Phosphoenolpyruvate. ATP + Pyruvate + H2O <=> AMP + Phosphoenolpyruvate + Orthophosphate (R00199, EC 2.7.9.2). Catalysed by pyruvate, water dikinase: ppsA (SMCB_0340).
* Pyruvate <=> Phosphoenolpyruvate. ATP + Pyruvate <=> ADP + Phosphoenolpyruvate (R00200, EC 2.7.1.40). Catalysed by pyruvate kinase: pyk (SMCB_2335).
* Pyruvate <=> Acetyl-CoA. Pyruvate + CoA + NAD+ <=> Acetyl-CoA + CO2 + NADH + H+ (R00209, EC 1.2.1.104). Catalysed by pyruvate dehydrogenase E1 component: aceE (SMCB_0982); dihydrolipoyl dehydrogenase: SMCB_0980, SMCB_1105; pyruvate dehydrogenase E2 component (dihydrolipoyllysine-residue acetyltransferase): pdhC (SMCB_0981).
* Oxaloacetate <=> Phosphoenolpyruvate. GTP + Oxaloacetate <=> GDP + Phosphoenolpyruvate + CO2 (R00431, EC 4.1.1.32). Catalysed by phosphoenolpyruvate carboxykinase (GTP): pckA (SMCB_2166).
* Oxaloacetate <=> Phosphoenolpyruvate. ITP + Oxaloacetate <=> IDP + Phosphoenolpyruvate + CO2 (R00726, EC 4.1.1.32). Catalysed by phosphoenolpyruvate carboxykinase (GTP): pckA.
* 4-Coumarate <=> 4-Hydroxystyrene. 4-Coumarate <=> 4-Hydroxystyrene + CO2 (R02952, EC 4.1.1.102). Catalysed by flavin prenyltransferase: SMCB_0074.
* Sinapyl alcohol <=> Syringyl lignin (R03919, EC 1.11.1.21). Catalysed by catalase-peroxidase: SMCB_1747.
* L-Tyrosine <=> 3-(4-Hydroxyphenyl)pyruvate. L-Tyrosine + 2-Oxoglutarate <=> 3-(4-Hydroxyphenyl)pyruvate + L-Glutamate (R00734, EC 2.6.1.57, 2.6.1.9). Catalysed by histidinol-phosphate aminotransferase: SMCB_0330, hisC; aromatic-amino-acid transaminase: aspC.
* Coniferyl alcohol <=> Guaiacyl lignin (R02596, EC 1.11.1.21). Catalysed by catalase-peroxidase: SMCB_1747.
* 4-Coumaryl alcohol <=> p-Hydroxyphenyl lignin (R04007, EC 1.11.1.21). Catalysed by catalase-peroxidase: SMCB_1747.
* Dimethylallyl diphosphate <=> tRNA containing 6-isopentenyladenosine. Dimethylallyl diphosphate + tRNA adenine <=> Diphosphate + tRNA containing 6-isopentenyladenosine (R01122, EC 2.5.1.75). Catalysed by tRNA dimethylallyltransferase: SMCB_1373.
* Dimethylallyl diphosphate <=> 1-Hydroxy-2-methyl-2-butenyl 4-diphosphate. Dimethylallyl diphosphate + 2 Oxidized ferredoxin + H2O <=> 1-Hydroxy-2-methyl-2-butenyl 4-diphosphate + 2 Reduced ferredoxin + 2 H+ (R08210, EC 1.17.7.4). Catalysed by 4-hydroxy-3-methylbut-2-en-1-yl diphosphate reductase: SMCB_0997.
* Menaquinone <=> Menaquinol. Menaquinone + H+ + NADH <=> Menaquinol + NAD+ (R02964, EC 1.6.5.2). Catalysed by NAD(P)H dehydrogenase (quinone): SMCB_0457; NAD(P)H dehydrogenase (quinone): SMCB_2302.
* Isochorismate <=> Salicylate. Isochorismate <=> Salicylate + Pyruvate (R06602, EC 4.2.99.21). Catalysed by isochorismate pyruvate lyase: SMCB_2054.
* Phylloquinol <=> Phylloquinone. Phylloquinone + NADH + H+ <=> Phylloquinol + NAD+ (R03816, EC 1.6.5.2). Catalysed by NAD(P)H dehydrogenase (quinone): SMCB_0457; NAD(P)H dehydrogenase (quinone): SMCB_2302.
* L-Valine <=> 3-Methyl-2-oxobutanoic acid. L-Valine + Pyruvate <=> 3-Methyl-2-oxobutanoic acid + L-Alanine (R01215, EC 2.6.1.66). Catalysed by alanine-synthesizing transaminase: SMCB_1284.
* 2-Oxoglutarate <=> Succinyl-CoA. 2-Oxoglutarate + CoA + NAD+ <=> Succinyl-CoA + CO2 + NADH + H+ (R08549, EC 1.2.1.105). Catalysed by 2-oxoglutarate dehydrogenase E1 component: sucA (SMCB_1107); dihydrolipoyl dehydrogenase: SMCB_0980, SMCB_1105; 2-oxoglutarate dehydrogenase E2 component (dihydrolipoamide succinyltransferase): sucB (SMCB_1106).
* L-Glutamate <=> 2-Oxoglutarate. 2 L-Glutamate + NADP+ <=> L-Glutamine + 2-Oxoglutarate + NADPH + H+ (R00114, EC 1.4.1.13). Catalysed by glutamate synthase (NADPH) large chain: gltB (SMCB_1876); glutamate synthase (NADPH) small chain: gltD (SMCB_1875).
* L-Glutamate <=> L-Glutamyl 5-phosphate. ATP + L-Glutamate <=> ADP + L-Glutamyl 5-phosphate (R00239, EC 2.7.2.11). Catalysed by glutamate 5-kinase: proB (SMCB_1522).
* L-Glutamate <=> N-Acetyl-L-glutamate. Acetyl-CoA + L-Glutamate <=> CoA + N-Acetyl-L-glutamate (R00259, EC 2.3.1.1). Catalysed by glutamate N-acetyltransferase / amino-acid N-acetyltransferase: SMCB_0136; amino-acid N-acetyltransferase: SMCB_0294.
* N-Acetyl-L-glutamate <=> N-Acetyl-L-glutamate 5-phosphate. ATP + N-Acetyl-L-glutamate <=> ADP + N-Acetyl-L-glutamate 5-phosphate (R02649, EC 2.7.2.8). Catalysed by acetylglutamate kinase: SMCB_0188.
* Uroporphyrinogen I <=> Coproporphyrinogen I. Uroporphyrinogen I <=> Coproporphyrinogen I + 4 CO2 (R04972, EC 4.1.1.37). Catalysed by uroporphyrinogen decarboxylase: hemE.
* Heme <=> Biliverdin-IX-delta. Heme + 3 Reduced acceptor + 3 Oxygen <=> Biliverdin-IX-delta + CO + Fe2+ + 3 Acceptor + 3 H2O (R11816, EC 1.14.99.58). Catalysed by heme oxygenase (biliverdin-IX-beta and delta-forming): SMCB_1276.
* 3-Phospho-D-glycerate <=> 3-Phospho-D-glyceroyl phosphate. ATP + 3-Phospho-D-glycerate <=> ADP + 3-Phospho-D-glyceroyl phosphate (R01512, EC 2.7.2.3). Catalysed by phosphoglycerate kinase: pgk (SMCB_2343).
* 3-Phospho-D-glycerate <=> 3-Phosphonooxypyruvate. 3-Phospho-D-glycerate + NAD+ <=> 3-Phosphonooxypyruvate + NADH + H+ (R01513, EC 1.1.1.95). Catalysed by D-3-phosphoglycerate dehydrogenase / 2-oxoglutarate reductase: SMCB_1375.
* L-Serine <=> Pyruvate. L-Serine <=> Pyruvate + Ammonia (R00220, EC 4.3.1.19). Catalysed by threonine dehydratase: ilvA (SMCB_1774).
* L-Serine <=> O-Phospho-L-serine. O-Phospho-L-serine + H2O <=> L-Serine + Orthophosphate (R00582, EC 3.1.3.3). Catalysed by phosphoserine phosphatase: SMCB_0410.
* O-Phospho-L-serine <=> 3-Phosphonooxypyruvate. O-Phospho-L-serine + 2-Oxoglutarate <=> 3-Phosphonooxypyruvate + L-Glutamate (R04173, EC 2.6.1.52). Catalysed by phosphoserine aminotransferase: SMCB_0731.
* L-Cystathionine <=> L-Homocysteine. L-Cystathionine + H2O <=> L-Homocysteine + Ammonia + Pyruvate (R01286, EC 4.4.1.13). Catalysed by cysteine-S-conjugate beta-lyase: SMCB_1363.
* L-Homocysteine <=> L-Methionine. 5-Methyltetrahydrofolate + L-Homocysteine <=> Tetrahydrofolate + L-Methionine (R00946, EC 2.1.1.13). Catalysed by 5-methyltetrahydrofolate--homocysteine methyltransferase: SMCB_0311, SMCB_2373.
* 2-(2'-Methylthio)ethylmalic acid <=> 3-(2'-Methylthio)ethylmalic acid (R08620, EC 4.2.1.170). Catalysed by 3-isopropylmalate/(R)-2-methylmalate dehydratase large subunit: leuC.
* 2-Oxo-5-methylthiopentanoic acid <=> Homomethionine. 2-Oxo-5-methylthiopentanoic acid + L-Amino acid <=> Homomethionine + 2-Oxo acid (R08622, EC 2.6.1.-). Catalysed by branched-chain amino acid aminotransferase: SMCB_0243.
* L-Homocysteine <=> L-Methionine. 5-Methyltetrahydropteroyltri-L-glutamate + L-Homocysteine <=> Tetrahydropteroyltri-L-glutamate + L-Methionine (R04405, EC 2.1.1.14). Catalysed by 5-methyltetrahydropteroyltriglutamate--homocysteine methyltransferase: SMCB_0823.
* D-Glycerate <=> 2-Phospho-D-glycerate. D-Glycerate + ATP <=> 2-Phospho-D-glycerate + ADP (R08572, EC 2.7.1.165). Catalysed by glycerate 2-kinase: SMCB_0154.
* 2-Phospho-D-glycerate <=> Phosphoenolpyruvate. 2-Phospho-D-glycerate <=> Phosphoenolpyruvate + H2O (R00658, EC 4.2.1.11). Catalysed by enolase 1/2/3: eno (SMCB_1436).
* 2-Phospho-D-glycerate <=> 3-Phospho-D-glycerate (R01518, EC 5.4.2.11). Catalysed by 2,3-bisphosphoglycerate-dependent phosphoglycerate mutase: gpmA (SMCB_1231); 2,3-bisphosphoglycerate-dependent phosphoglycerate mutase: SMCB_1725.
* Ammonia <=> L-Glutamine. L-Glutamine + H2O <=> L-Glutamate + Ammonia (R00256, EC 6.3.5.5). Catalysed by carbamoyl-phosphate synthase large subunit: carB; carbamoyl-phosphate synthase small subunit: carA.
* L-Proline <=> (S)-1-Pyrroline-5-carboxylate. L-Proline + NAD+ <=> (S)-1-Pyrroline-5-carboxylate + NADH + H+ (R01248, EC 1.5.1.2). Catalysed by pyrroline-5-carboxylate reductase: SMCB_0032.
* L-Proline <=> (S)-1-Pyrroline-5-carboxylate. L-Proline + NADP+ <=> (S)-1-Pyrroline-5-carboxylate + NADPH + H+ (R01251, EC 1.5.1.2). Catalysed by pyrroline-5-carboxylate reductase: SMCB_0032.
* L-Proline <=> (S)-1-Pyrroline-5-carboxylate. L-Proline + Quinone <=> (S)-1-Pyrroline-5-carboxylate + Hydroquinone (R01253, EC 1.5.5.2). Catalysed by RHH-type transcriptional regulator, proline utilization regulon repressor / proline dehydrogenase / delta 1-pyrroline-5-carboxylate dehydrogenase: SMCB_0975.
* ATP + Glycerol <=> ADP + sn-Glycerol 3-phosphate (R00847, EC 2.7.1.30). Catalysed by glycerol kinase: SMCB_0033.
* CDP-diacylglycerol <=> Phosphatidylserine. CDP-diacylglycerol + L-Serine <=> CMP + Phosphatidylserine (R01800, EC 2.7.8.8). Catalysed by CDP-diacylglycerol---serine O-phosphatidyltransferase: pssA (SMCB_0400).
* Phosphatidylserine <=> Phosphatidylethanolamine. Phosphatidylserine <=> Phosphatidylethanolamine + CO2 (R02055, EC 4.1.1.65). Catalysed by phosphatidylserine decarboxylase: psd (SMCB_1946).
* Phosphatidate <=> CDP-diacylglycerol. CTP + Phosphatidate <=> Diphosphate + CDP-diacylglycerol (R01799, EC 2.7.7.41). Catalysed by phosphatidate cytidylyltransferase: SMCB_1326.
* Phosphatidate <=> 1-Acyl-sn-glycerol 3-phosphate. Phosphatidate + CoA <=> 1-Acyl-sn-glycerol 3-phosphate + Acyl-CoA (R02241, EC 2.3.1.51). Catalysed by 1-acyl-sn-glycerol-3-phosphate acyltransferase: SMCB_1565, SMCB_1792.
* 1,2-Diacyl-sn-glycerol <=> Phosphatidate. ATP + 1,2-Diacyl-sn-glycerol <=> ADP + Phosphatidate (R02240, EC 2.7.1.107). Catalysed by diacylglycerol kinase (ATP): SMCB_1493.
* Phosphatidylethanolamine <=> Phosphatidyl-N-methylethanolamine. S-Adenosyl-L-methionine + Phosphatidylethanolamine <=> S-Adenosyl-L-homocysteine + Phosphatidyl-N-methylethanolamine (R02056, EC 2.1.1.17). Catalysed by phosphatidylethanolamine/phosphatidyl-N-methylethanolamine N-methyltransferase: SMCB_0498, SMCB_1144.
* Phosphatidyl-N-methylethanolamine <=> Phosphatidyl-N-dimethylethanolamine. S-Adenosyl-L-methionine + Phosphatidyl-N-methylethanolamine <=> S-Adenosyl-L-homocysteine + Phosphatidyl-N-dimethylethanolamine (R03424, EC 2.1.1.71). Catalysed by phosphatidylethanolamine/phosphatidyl-N-methylethanolamine N-methyltransferase: SMCB_0498, SMCB_1144.
* Phosphatidyl-N-dimethylethanolamine <=> Phosphatidylcholine. S-Adenosyl-L-methionine + Phosphatidyl-N-dimethylethanolamine <=> S-Adenosyl-L-homocysteine + Phosphatidylcholine (R01320, EC 2.1.1.71). Catalysed by phosphatidylethanolamine/phosphatidyl-N-methylethanolamine N-methyltransferase: SMCB_0498, SMCB_1144.
* ADP <=> ATP. ATP + NDP <=> ADP + Nucleoside triphosphate (R00331, EC 2.7.4.6). Catalysed by nucleoside-diphosphate kinase: ndk (SMCB_1407).
* L-Glutamate 5-semialdehyde <=> L-Glutamyl 5-phosphate. L-Glutamate 5-semialdehyde + Orthophosphate + NADP+ <=> L-Glutamyl 5-phosphate + NADPH + H+ (R03313, EC 1.2.1.41). Catalysed by glutamate-5-semialdehyde dehydrogenase: proA (SMCB_2260).
* N-Acetyl-L-glutamate 5-semialdehyde <=> N-Acetyl-L-glutamate 5-phosphate. N-Acetyl-L-glutamate 5-semialdehyde + Orthophosphate + NADP+ <=> N-Acetyl-L-glutamate 5-phosphate + NADPH + H+ (R03443, EC 1.2.1.38). Catalysed by N-acetyl-gamma-glutamyl-phosphate reductase: SMCB_1801.
* sn-Glycerol 3-phosphate <=> Glycerone phosphate. sn-Glycerol 3-phosphate + NAD+ <=> Glycerone phosphate + NADH + H+ (R00842, EC 1.1.1.94). Catalysed by glycerol-3-phosphate dehydrogenase (NAD(P)+): gpsA (SMCB_1227).
* sn-Glycerol 3-phosphate <=> Glycerone phosphate. sn-Glycerol 3-phosphate + NADP+ <=> Glycerone phosphate + NADPH + H+ (R00844, EC 1.1.1.94). Catalysed by glycerol-3-phosphate dehydrogenase (NAD(P)+): gpsA.
* sn-Glycerol 3-phosphate <=> Glycerone phosphate. sn-Glycerol 3-phosphate + FAD <=> Glycerone phosphate + FADH2 (R00848, EC 1.1.5.3). Catalysed by glycerol-3-phosphate dehydrogenase: SMCB_0034.
* sn-Glycerol 3-phosphate <=> 1-Acyl-sn-glycerol 3-phosphate. Acyl phosphate + sn-Glycerol 3-phosphate <=> 1-Acyl-sn-glycerol 3-phosphate + Orthophosphate (R12241, EC 2.3.1.275). Catalysed by acyl phosphate:glycerol-3-phosphate acyltransferase: SMCB_0513.
* D-Ribulose 5-phosphate <=> D-Xylulose 5-phosphate (R01529, EC 5.1.3.1). Catalysed by ribulose-phosphate 3-epimerase: SMCB_2092.
* 2-Polyprenyl-6-methoxy-1,4-benzoquinone <=> 2-Polyprenyl-3-methyl-6-methoxy-1,4-benzoquinone. 2-Polyprenyl-6-methoxy-1,4-benzoquinone + S-Adenosyl-L-methionine <=> 2-Polyprenyl-3-methyl-6-methoxy-1,4-benzoquinone + S-Adenosyl-L-homocysteine (R08774). Catalysed by demethylmenaquinone methyltransferase / 2-methoxy-6-polyprenyl-1,4-benzoquinol methylase: ubiE.
* 2-Polyprenyl-3-methyl-6-methoxy-1,4-benzoquinone <=> 2-Polyprenyl-3-methyl-5-hydroxy-6-methoxy-1,4-benzoquinone. 2-Polyprenyl-3-methyl-6-methoxy-1,4-benzoquinone + Reduced acceptor + Oxygen <=> 2-Polyprenyl-3-methyl-5-hydroxy-6-methoxy-1,4-benzoquinone + Acceptor + H2O (R08775, EC 1.14.13.-). Catalysed by 3-demethoxyubiquinol 3-hydroxylase: SMCB_1772.
* D-Fructose 6-phosphate <=> D-Fructose 1,6-bisphosphate. ATP + D-Fructose 6-phosphate <=> ADP + D-Fructose 1,6-bisphosphate (R00756, EC 2.7.1.11). Catalysed by ATP-dependent phosphofructokinase / diphosphate-dependent phosphofructokinase: SMCB_2271.
* D-Fructose 1,6-bisphosphate <=> Glycerone phosphate + D-Glyceraldehyde 3-phosphate (R01068, EC 4.1.2.13). Catalysed by fructose-bisphosphate aldolase, class II: fbaA-2 (SMCB_2344).
* D-Glyceraldehyde 3-phosphate <=> Glycerone phosphate (R01015, EC 5.3.1.1). Catalysed by triosephosphate isomerase (TIM): tpiA (SMCB_1308).
* D-Glyceraldehyde 3-phosphate <=> 3-Phospho-D-glyceroyl phosphate. D-Glyceraldehyde 3-phosphate + Orthophosphate + NAD+ <=> 3-Phospho-D-glyceroyl phosphate + NADH + H+ (R01061, EC 1.2.1.12). Catalysed by glyceraldehyde 3-phosphate dehydrogenase (phosphorylating): SMCB_2342.
* D-Glyceraldehyde 3-phosphate + D-Fructose 6-phosphate <=> D-Erythrose 4-phosphate + D-Xylulose 5-phosphate. D-Fructose 6-phosphate + D-Glyceraldehyde 3-phosphate <=> D-Erythrose 4-phosphate + D-Xylulose 5-phosphate (R01067, EC 2.2.1.1). Catalysed by transketolase: cbbT2 (SMCB_2340).
* D-Glyceraldehyde 3-phosphate + Sedoheptulose 7-phosphate <=> D-Xylulose 5-phosphate + D-Ribose 5-phosphate. Sedoheptulose 7-phosphate + D-Glyceraldehyde 3-phosphate <=> D-Ribose 5-phosphate + D-Xylulose 5-phosphate (R01641, EC 2.2.1.1). Catalysed by transketolase: cbbT2.
* D-Ribose 5-phosphate <=> 5-Phospho-alpha-D-ribose 1-diphosphate. ATP + D-Ribose 5-phosphate <=> AMP + 5-Phospho-alpha-D-ribose 1-diphosphate (R01049, EC 2.7.6.1). Catalysed by ribose-phosphate pyrophosphokinase: SMCB_0878.
* D-Ribose 5-phosphate <=> D-Ribulose 5-phosphate (R01056, EC 5.3.1.6). Catalysed by ribose 5-phosphate isomerase A: rpiA (SMCB_1358).
* D-Glyceraldehyde 3-phosphate + Sedoheptulose 7-phosphate <=> D-Erythrose 4-phosphate + D-Fructose 6-phosphate. Sedoheptulose 7-phosphate + D-Glyceraldehyde 3-phosphate <=> D-Erythrose 4-phosphate + D-Fructose 6-phosphate (R08575, EC 2.2.1.2). Catalysed by transaldolase: SMCB_1022.
* D-Fructose 6-phosphate <=> D-Fructose 1,6-bisphosphate. D-Fructose 1,6-bisphosphate + H2O <=> D-Fructose 6-phosphate + Orthophosphate (R00762, EC 3.1.3.11). Catalysed by fructose-1,6-bisphosphatase I / sedoheptulose-1,7-bisphosphatase: SMCB_2338; fructose-1,6-bisphosphatase I: fbp1 (SMCB_1052).
* D-Fructose 6-phosphate <=> D-Fructose 1,6-bisphosphate. Diphosphate + D-Fructose 6-phosphate <=> Orthophosphate + D-Fructose 1,6-bisphosphate (R00764, EC 2.7.1.90). Catalysed by ATP-dependent phosphofructokinase / diphosphate-dependent phosphofructokinase: SMCB_2271.
* L-2-Aminoadipate <=> 2-Oxoadipate. L-2-Aminoadipate + 2-Oxoglutarate <=> 2-Oxoadipate + L-Glutamate (R01939, EC 2.6.1.39). Catalysed by 2-aminoadipate transaminase: SMCB_0407.
* 2-Oxoadipate <=> Glutaryl-CoA. 2-Oxoadipate + CoA + NAD+ <=> Glutaryl-CoA + CO2 + NADH + H+ (R01933, EC 1.2.1.-). Catalysed by dihydrolipoyl dehydrogenase: SMCB_0980, SMCB_1105; 2-oxoglutarate dehydrogenase E2 component (dihydrolipoamide succinyltransferase): sucB.
* Glutaryl-CoA <=> Crotonoyl-CoA. Glutaryl-CoA + Electron-transferring flavoprotein <=> Crotonoyl-CoA + Reduced electron-transferring flavoprotein + CO2 (R02488, EC 1.3.8.6). Catalysed by glutaryl-CoA dehydrogenase: gcdH1 (SMCB_0769).
* Indole <=> L-Tryptophan. L-Serine + Indole <=> L-Tryptophan + H2O (R00674, EC 4.2.1.20). Catalysed by tryptophan synthase alpha chain: trpA; tryptophan synthase beta chain: trpB; tryptophan synthase beta chain: SMCB_0409.
* L-Arginine <=> Agmatine. L-Arginine <=> Agmatine + CO2 (R00566, EC 4.1.1.19). Catalysed by arginine decarboxylase: ldcC (SMCB_0940).
* Agmatine <=> Putrescine. Agmatine + H2O <=> Putrescine + Urea (R01157, EC 3.5.3.11). Catalysed by agmatinase: SMCB_2227.
* Propanoyl-CoA <=> (S)-Methylmalonyl-CoA. ATP + Propanoyl-CoA + HCO3- <=> ADP + Orthophosphate + (S)-Methylmalonyl-CoA (R01859, EC 6.4.1.3). Catalysed by propionyl-CoA carboxylase alpha subunit: SMCB_1110; propionyl-CoA carboxylase beta subunit: SMCB_1113.
* Prephenate <=> 3-(4-Hydroxyphenyl)pyruvate. Prephenate + NAD+ <=> 3-(4-Hydroxyphenyl)pyruvate + CO2 + NADH + H+ (R01728, EC 1.3.1.12). Catalysed by prephenate dehydrogenase: SMCB_0733.
* Isocitrate <=> Oxalosuccinate. Isocitrate + NADP+ <=> Oxalosuccinate + NADPH + H+ (R01899, EC 1.1.1.42). Catalysed by isocitrate dehydrogenase: SMCB_0215, icd (SMCB_0570).
* Oxalosuccinate <=> 2-Oxoglutarate. Oxalosuccinate <=> 2-Oxoglutarate + CO2 (R00268, EC 1.1.1.42). Catalysed by isocitrate dehydrogenase: SMCB_0215, icd.
* (S)-Malate <=> Fumarate. (S)-Malate <=> Fumarate + H2O (R01082, EC 4.2.1.2). Catalysed by fumarate hydratase, class I: SMCB_1064.
* alpha-D-Glucose 6-phosphate <=> beta-D-Glucose 6-phosphate (R02739, EC 5.3.1.9). Catalysed by glucose-6-phosphate isomerase: SMCB_1043.
* beta-D-Glucose 6-phosphate <=> D-Glucono-1,5-lactone 6-phosphate. beta-D-Glucose 6-phosphate + NADP+ <=> D-Glucono-1,5-lactone 6-phosphate + NADPH + H+ (R02736, EC 1.1.1.363, 1.1.1.49). Catalysed by glucose-6-phosphate 1-dehydrogenase: zwf (SMCB_1038).
* D-Glucono-1,5-lactone 6-phosphate <=> 6-Phospho-D-gluconate. D-Glucono-1,5-lactone 6-phosphate + H2O <=> 6-Phospho-D-gluconate (R02035, EC 3.1.1.31). Catalysed by 6-phosphogluconolactonase: SMCB_1040.
* beta-D-Glucose 6-phosphate <=> D-Glucono-1,5-lactone 6-phosphate. beta-D-Glucose 6-phosphate + NAD+ <=> D-Glucono-1,5-lactone 6-phosphate + NADH + H+ (R10907, EC 1.1.1.363). Catalysed by glucose-6-phosphate 1-dehydrogenase: zwf.
* alpha-D-Glucose 6-phosphate <=> beta-D-Fructose 6-phosphate (R02740, EC 5.3.1.9). Catalysed by glucose-6-phosphate isomerase: SMCB_1043.
* alpha-D-Glucose 6-phosphate <=> D-Fructose 6-phosphate (R13199, EC 5.3.1.9). Catalysed by glucose-6-phosphate isomerase: SMCB_1043.
* D-Glucose 6-phosphate <=> D-Glucose. ATP + D-Glucose <=> ADP + D-Glucose 6-phosphate (R00299, EC 2.7.1.2). Catalysed by glucokinase: SMCB_1024.
* D-Glucose 6-phosphate <=> D-Fructose 6-phosphate (R00771, EC 5.3.1.9). Catalysed by glucose-6-phosphate isomerase: SMCB_1043.
* 1D-myo-Inositol 3-phosphate <=> myo-Inositol. 1D-myo-Inositol 3-phosphate + H2O <=> myo-Inositol + Orthophosphate (R01187, EC 3.1.3.25). Catalysed by myo-inositol-1(or 4)-monophosphatase: SMCB_0346.
* L-Homoserine <=> O-Succinyl-L-homoserine. Succinyl-CoA + L-Homoserine <=> CoA + O-Succinyl-L-homoserine (R01777, EC 2.3.1.46). Catalysed by homoserine O-acetyltransferase/O-succinyltransferase: metX (SMCB_1817).
* Succinate <=> Succinyl-CoA. ATP + Succinate + CoA <=> ADP + Orthophosphate + Succinyl-CoA (R00405, EC 6.2.1.5). Catalysed by succinyl-CoA synthetase alpha subunit: SMCB_1803; succinyl-CoA synthetase beta subunit: SMCB_1802.
* Succinate <=> Fumarate. Quinone + Succinate <=> Hydroquinone + Fumarate (R02164, EC 1.3.5.1). Catalysed by succinate dehydrogenase flavoprotein subunit: sdhA (SMCB_1639); succinate dehydrogenase iron-sulfur subunit: sdhB (SMCB_1640); succinate dehydrogenase cytochrome b subunit: SMCB_1637; succinate dehydrogenase membrane anchor subunit: SMCB_1638.
* L-Threonine <=> 2-Oxobutanoate. L-Threonine <=> 2-Oxobutanoate + Ammonia (R00996, EC 4.3.1.19). Catalysed by threonine dehydratase: ilvA.
* Fe-coproporphyrin III <=> Coproporphyrin III. Fe-coproporphyrin III + 2 H+ <=> Coproporphyrin III + Fe2+ (R11329, EC 4.99.1.9). Catalysed by protoporphyrin/coproporphyrin ferrochelatase: SMCB_0957.
* Aminofructose 6-phosphate <=> Iminoerythrose 4-phosphate. Aminofructose 6-phosphate + D-Ribose 5-phosphate <=> Iminoerythrose 4-phosphate + Sedoheptulose 7-phosphate (R06590, EC 2.2.1.1). Catalysed by transketolase: cbbT2.
* AMP <=> ADP. ATP + AMP <=> 2 ADP (R00127, EC 2.7.4.3). Catalysed by adenylate kinase: adk (SMCB_1018).
* IMP <=> 1-(5'-Phosphoribosyl)-5-formamido-4-imidazolecarboxamide. IMP + H2O <=> 1-(5'-Phosphoribosyl)-5-formamido-4-imidazolecarboxamide (R01127, EC 3.5.4.10). Catalysed by phosphoribosylaminoimidazolecarboxamide formyltransferase / IMP cyclohydrolase: purH (SMCB_0965).
* IMP <=> Xanthosine 5'-phosphate. IMP + NAD+ + H2O <=> Xanthosine 5'-phosphate + NADH + H+ (R01130, EC 1.1.1.205). Catalysed by IMP dehydrogenase: guaB (SMCB_1006).
* Xanthosine 5'-phosphate <=> Xanthosine. Xanthosine 5'-phosphate + H2O <=> Xanthosine + Orthophosphate (R02719, EC 3.1.3.5). Catalysed by 5'-nucleotidase: SMCB_1740; 5'/3'-nucleotidase: surE (SMCB_0747).
* Xanthosine <=> Xanthine. Xanthosine + Orthophosphate <=> Xanthine + alpha-D-Ribose 1-phosphate (R02297, EC 2.4.2.1). Catalysed by purine/pyrimidine-nucleoside phosphorylase: yaiE (SMCB_0521).
* L-Asparagine <=> L-Aspartate. L-Asparagine + H2O <=> L-Aspartate + Ammonia (R00485, EC 3.5.1.1). Catalysed by L-asparaginase: SMCB_1019.
* Sulfate <=> Adenylyl sulfate. ATP + Sulfate <=> Diphosphate + Adenylyl sulfate (R00529, EC 2.7.7.4). Catalysed by sulfate adenylyltransferase subunit 1: SMCB_1073; sulfate adenylyltransferase subunit 2: cysD-1 (SMCB_1072).
* Ethanol <=> Acetaldehyde. Ethanol + NAD+ <=> Acetaldehyde + NADH + H+ (R00754, EC 1.1.1.1). Catalysed by alcohol dehydrogenase: yiaY (SMCB_1629); alcohol / (R,R)-butanediol / aldehyde dehydrogenase: SMCB_2146.
* 5-Phosphoribosylamine <=> 5-Phospho-alpha-D-ribose 1-diphosphate. 5-Phosphoribosylamine + Diphosphate + L-Glutamate <=> L-Glutamine + 5-Phospho-alpha-D-ribose 1-diphosphate + H2O (R01072, EC 2.4.2.14). Catalysed by amidophosphoribosyltransferase: purF (SMCB_0525).
* L-Leucine <=> 4-Methyl-2-oxopentanoate. L-Leucine + 2-Oxoglutarate <=> 4-Methyl-2-oxopentanoate + L-Glutamate (R01090, EC 2.6.1.42). Catalysed by branched-chain amino acid aminotransferase: SMCB_0243.
* Butanoyl-CoA <=> Crotonoyl-CoA. Butanoyl-CoA + FAD <=> FADH2 + Crotonoyl-CoA (R01175, EC 1.3.8.1, 1.3.8.7). Catalysed by butyryl-CoA dehydrogenase: SMCB_1783; acyl-CoA dehydrogenase: SMCB_1379.
* beta-D-Glucose <=> beta-D-Glucose 6-phosphate. ATP + beta-D-Glucose <=> ADP + beta-D-Glucose 6-phosphate (R01600, EC 2.7.1.2). Catalysed by glucokinase: SMCB_1024.
* Apo-[acyl-carrier protein] <=> Acyl-carrier protein. CoA + Apo-[acyl-carrier protein] <=> Adenosine 3',5'-bisphosphate + Acyl-carrier protein (R01625, EC 2.7.8.7). Catalysed by holo-[acyl-carrier protein] synthase: acpS (SMCB_1672).
* alpha-D-Glucose <=> alpha-D-Glucose 6-phosphate. ATP + alpha-D-Glucose <=> ADP + alpha-D-Glucose 6-phosphate (R01786, EC 2.7.1.2). Catalysed by glucokinase: SMCB_1024.
* N-Acetylornithine <=> N-Acetyl-L-glutamate 5-semialdehyde. N-Acetylornithine + 2-Oxoglutarate <=> N-Acetyl-L-glutamate 5-semialdehyde + L-Glutamate (R02283, EC 2.6.1.11). Catalysed by acetylornithine/N-succinyldiaminopimelate aminotransferase: SMCB_1512.
* (R,R)-Butane-2,3-diol <=> (R)-Acetoin. (R,R)-Butane-2,3-diol + NAD+ <=> (R)-Acetoin + NADH + H+ (R02946, EC 1.1.1.4). Catalysed by alcohol / (R,R)-butanediol / aldehyde dehydrogenase: SMCB_2146.
* (S)-3-Hydroxybutanoyl-CoA <=> Crotonoyl-CoA. (S)-3-Hydroxybutanoyl-CoA <=> Crotonoyl-CoA + H2O (R03026, EC 4.2.1.17). Catalysed by enoyl-CoA hydratase: paaG (SMCB_0207).
* (S)-2-Methylbutanoyl-CoA <=> 2-Methylbut-2-enoyl-CoA. (S)-2-Methylbutanoyl-CoA + Acceptor <=> 2-Methylbut-2-enoyl-CoA + Reduced acceptor (R03172, EC 1.3.8.1, 1.3.8.7). Catalysed by butyryl-CoA dehydrogenase: SMCB_1783; acyl-CoA dehydrogenase: SMCB_1379.
* 5-Phosphoribosylamine <=> 5'-Phosphoribosylglycinamide. ATP + 5-Phosphoribosylamine + Glycine <=> ADP + Orthophosphate + 5'-Phosphoribosylglycinamide (R04144, EC 6.3.4.13). Catalysed by phosphoribosylamine---glycine ligase: purD (SMCB_0579).
* 5'-Phosphoribosylglycinamide <=> 5'-Phosphoribosyl-N-formylglycinamide. 10-Formyltetrahydrofolate + 5'-Phosphoribosylglycinamide <=> Tetrahydrofolate + 5'-Phosphoribosyl-N-formylglycinamide (R04325, EC 2.1.2.2). Catalysed by phosphoribosylglycinamide formyltransferase 1: purN (SMCB_1742).
* 5'-Phosphoribosyl-N-formylglycinamide <=> 2-(Formamido)-N1-(5'-phosphoribosyl)acetamidine. ATP + 5'-Phosphoribosyl-N-formylglycinamide + L-Glutamine + H2O <=> ADP + Orthophosphate + 2-(Formamido)-N1-(5'-phosphoribosyl)acetamidine + L-Glutamate (R04463, EC 6.3.5.3). Catalysed by phosphoribosylformylglycinamidine synthase: purL (SMCB_0935).
* 2-(Formamido)-N1-(5'-phosphoribosyl)acetamidine <=> Aminoimidazole ribotide. ATP + 2-(Formamido)-N1-(5'-phosphoribosyl)acetamidine <=> ADP + Orthophosphate + Aminoimidazole ribotide (R04208, EC 6.3.3.1). Catalysed by phosphoribosylformylglycinamidine cyclo-ligase: purM (SMCB_1699).
* Aminoimidazole ribotide <=> 5-Carboxyamino-1-(5-phospho-D-ribosyl)imidazole. ATP + Aminoimidazole ribotide + HCO3- <=> ADP + Orthophosphate + 5-Carboxyamino-1-(5-phospho-D-ribosyl)imidazole (R07404, EC 6.3.4.18). Catalysed by 5-(carboxyamino)imidazole ribonucleotide synthase: SMCB_2246.
* 5-Carboxyamino-1-(5-phospho-D-ribosyl)imidazole <=> 1-(5-Phospho-D-ribosyl)-5-amino-4-imidazolecarboxylate (R07405, EC 5.4.99.18). Catalysed by 5-(carboxyamino)imidazole ribonucleotide mutase: purE (SMCB_2247).
* 1-(5-Phospho-D-ribosyl)-5-amino-4-imidazolecarboxylate <=> 1-(5'-Phosphoribosyl)-5-amino-4-(N-succinocarboxamide)-imidazole. ATP + 1-(5-Phospho-D-ribosyl)-5-amino-4-imidazolecarboxylate + L-Aspartate <=> ADP + Orthophosphate + 1-(5'-Phosphoribosyl)-5-amino-4-(N-succinocarboxamide)-imidazole (R04591, EC 6.3.2.6). Catalysed by phosphoribosylaminoimidazole-succinocarboxamide synthase: purC (SMCB_2252).
* 1-(5'-Phosphoribosyl)-5-amino-4-(N-succinocarboxamide)-imidazole <=> 1-(5'-Phosphoribosyl)-5-amino-4-imidazolecarboxamide. 1-(5'-Phosphoribosyl)-5-amino-4-(N-succinocarboxamide)-imidazole <=> Fumarate + 1-(5'-Phosphoribosyl)-5-amino-4-imidazolecarboxamide (R04559, EC 4.3.2.2). Catalysed by adenylosuccinate lyase: purB (SMCB_2004).
* 1-(5'-Phosphoribosyl)-5-amino-4-imidazolecarboxamide <=> 1-(5'-Phosphoribosyl)-5-formamido-4-imidazolecarboxamide. 10-Formyltetrahydrofolate + 1-(5'-Phosphoribosyl)-5-amino-4-imidazolecarboxamide <=> Tetrahydrofolate + 1-(5'-Phosphoribosyl)-5-formamido-4-imidazolecarboxamide (R04560, EC 2.1.2.3). Catalysed by phosphoribosylaminoimidazolecarboxamide formyltransferase / IMP cyclohydrolase: purH.
* (2S,3S)-3-Hydroxy-2-methylbutanoyl-CoA <=> 2-Methylbut-2-enoyl-CoA. (2S,3S)-3-Hydroxy-2-methylbutanoyl-CoA <=> 2-Methylbut-2-enoyl-CoA + H2O (R04204, EC 4.2.1.17). Catalysed by enoyl-CoA hydratase: paaG.
* 2-Octaprenyl-6-methoxy-1,4-benzoquinone <=> 2-Octaprenyl-3-methyl-6-methoxy-1,4-benzoquinone. 2-Octaprenyl-6-methoxy-1,4-benzoquinone + S-Adenosyl-L-methionine <=> 2-Octaprenyl-3-methyl-6-methoxy-1,4-benzoquinone + S-Adenosyl-L-homocysteine (R04990). Catalysed by demethylmenaquinone methyltransferase / 2-methoxy-6-polyprenyl-1,4-benzoquinol methylase: ubiE.
* 2-Octaprenyl-3-methyl-5-hydroxy-6-methoxy-1,4-benzoquinone <=> Ubiquinone-8. 2-Octaprenyl-3-methyl-5-hydroxy-6-methoxy-1,4-benzoquinone + S-Adenosyl-L-methionine <=> Ubiquinone-8 + S-Adenosyl-L-homocysteine (R05614, EC 2.1.1.64). Catalysed by 2-polyprenyl-6-hydroxyphenyl methylase / 3-demethylubiquinone-9 3-methyltransferase: ubiG.
* UDP-glucose <=> D-Glucose 1-phosphate. UTP + D-Glucose 1-phosphate <=> Diphosphate + UDP-glucose (R00289, EC 2.7.7.9). Catalysed by UTP---glucose-1-phosphate uridylyltransferase: SMCB_0283.
* D-Fructose <=> D-Fructose 6-phosphate. ATP + D-Fructose <=> ADP + D-Fructose 6-phosphate (R00760, EC 2.7.1.4). Catalysed by fructokinase: SMCB_1037.
* Prephytoene diphosphate <=> all-trans-Phytoene + Diphosphate (R07270, EC 2.5.1.32). Catalysed by 15-cis-phytoene synthase: SMCB_1452.
* Enzyme N6-(dihydrolipoyl)lysine + NAD+ <=> Enzyme N6-(lipoyl)lysine + NADH + H+ (R07618, EC 1.8.1.4). Catalysed by dihydrolipoyl dehydrogenase: SMCB_0980, SMCB_1105.

## Other genes on the map
* SMCB_2237: phosphoenolpyruvate synthase/pyruvate phosphate dikinase [K01006; EC 2.7.9.1]
* SMCB_1690: fatty acid/phospholipid biosynthesis enzyme [K03621; EC 2.3.1.274]
* SMCB_0076: putative lipid carrier protein [K24843]

Name of this pathway: Biosynthesis of secondary metabolites - Serpentinimonas maccroryi
KEGG pathway cbab01110

## Modules complete in this genome
* Valine/isoleucine biosynthesis, pyruvate => valine / 2-oxobutanoate => isoleucine (M00019)
* Shikimate pathway, phosphoenolpyruvate + erythrose-4P => chorismate (M00022)
* Tryptophan biosynthesis, chorismate => tryptophan (M00023)
* Phenylalanine biosynthesis, chorismate => phenylpyruvate => phenylalanine (M00024)
* Histidine biosynthesis, PRPP => histidine (M00026)
* Glyoxylate cycle (M00012)
* Threonine biosynthesis, aspartate => homoserine => threonine (M00018)
* Heme biosynthesis, plants and bacteria, glutamate => heme (M00121)
* Leucine biosynthesis, 2-oxoisovalerate => 2-oxoisocaproate (M00432)
* dTDP-L-Rha biosynthesis, Glc-1P => dTDP-L-Rha (M00793)
